# Cardiolipin Biosynthesis CL(20:4(5Z,8Z,11Z,14Z)/18:1(9Z)/18:1(9Z)/18:0) (SMP0240935)

Organism: Homo sapiens
Category: Metabolite Pathway / Metabolic

## Summary
Cardiolipin (CL) is an important component of the inner mitochondrial membrane where it constitutes about 20% of the total lipid composition. It is essential for the optimal function of numerous enzymes that are involved in mitochondrial energy metabolism (Wikipedia). Cardiolipin biosynthesis occurs mainly in the mitochondria, but there also exists an alternative synthesis route for CDP-diacylglycerol that takes place in the endoplasmic reticulum. This second route may supplement this pathway. All membrane-localized enzymes are coloured dark green in the image. First, dihydroxyacetone phosphate (or glycerone phosphate) from glycolysis is used by the cytosolic enzyme glycerol-3-phosphate dehydrogenase [NAD(+)] to synthesize sn-glycerol 3-phosphate. Second, the mitochondrial outer membrane enzyme glycerol-3-phosphate acyltransferase esterifies an acyl-group to the sn-1 position of sn-glycerol 3-phosphate to form 1-acyl-sn-glycerol 3-phosphate (lysophosphatidic acid or LPA). Third, the enzyme 1-acyl-sn-glycerol-3-phosphate acyltransferase converts LPA into phosphatidic acid (PA or 1,2-diacyl-sn-glycerol 3-phosphate) by esterifying an acyl-group to the sn-2 position of the glycerol backbone. PA is then transferred to the inner mitochondrial membrane to continue cardiolipin synthesis. Fourth, magnesium-dependent phosphatidate cytidylyltransferase catalyzes the conversion of PA into CDP-diacylglycerol. Fifth, CDP-diacylglycerol--glycerol-3-phosphate 3-phosphatidyltransferase synthesizes phosphatidylglycerophosphate (PGP). Sixth, phosphatidylglycerophosphatase and protein-tyrosine phosphatase dephosphorylates PGP to form phosphatidylglycerol (PG). Last, cardiolipin synthase catalyzes the synthesis of cardiolipin by transferring a phosphatidyl group from a second CDP-diacylglycerol to PG. It requires a divalent metal cation cofactor.

## Reactions among these elements
1. Dihydroxyacetone phosphate + NADH => Glycerol 3-phosphate + NAD; catalysed by Glycerol-3-phosphate dehydrogenase [NAD(+)], cytoplasmic (GPD1)
2. Arachidonyl-CoA + Glycerol 3-phosphate => Coenzyme A + LysoPA(20:4(5Z,8Z,11Z,14Z)/0:0); catalysed by Glycerol-3-phosphate acyltransferase (GPAM)
3. LysoPA(20:4(5Z,8Z,11Z,14Z)/0:0) + Oleoyl-CoA => PA(20:4(5Z,8Z,11Z,14Z)/18:1(9Z)) + Coenzyme A; catalysed by 1-Acyl-sn-glycerol-3-phosphate acyltransferase epsilon (AGPAT5)
4. Cytidine triphosphate + PA(20:4(5Z,8Z,11Z,14Z)/18:1(9Z)) => Pyrophosphate + CDP-DG(20:4(5Z,8Z,11Z,14Z)/18:1(9Z)); catalysed by Phosphatidate cytidylyltransferase 2 (CDS2)
5. CDP-DG(20:4(5Z,8Z,11Z,14Z)/18:1(9Z)) + Glycerol 3-phosphate => PGP(20:4(5Z,8Z,11Z,14Z)/18:1(9Z)) + Cytidine monophosphate; catalysed by CDP-diacylglycerol--glycerol-3-phosphate 3-phosphatidyltransferase, mitochondrial (PGS1)

## Proteins
Glycerol-3-phosphate dehydrogenase [NAD(+)], cytoplasmic (GPD1, P21695); 1-Acyl-sn-glycerol-3-phosphate acyltransferase epsilon (AGPAT5, Q9NUQ2); Phosphatidate cytidylyltransferase 2 (CDS2, O95674); CDP-diacylglycerol--glycerol-3-phosphate 3-phosphatidyltransferase, mitochondrial (PGS1, Q32NB8); Phosphatidylglycerophosphatase and protein-tyrosine phosphatase 1 (PTPMT1, Q8WUK0); Cardiolipin synthase (CRLS1, Q9UJA2); Glycerol-3-phosphate acyltransferase

## Genes in the diagram
GPAM

## Metabolites
Arachidonyl-CoA; CDP-DG(18:1(9Z)/18:0); CDP-DG(20:4(5Z,8Z,11Z,14Z)/18:1(9Z)); Coenzyme A; Cytidine monophosphate; Cytidine triphosphate; Dihydroxyacetone phosphate; Glycerol 3-phosphate; Hydrogen Ion; LysoPA(20:4(5Z,8Z,11Z,14Z)/0:0); NAD; NADH; Oleoyl-CoA; PA(20:4(5Z,8Z,11Z,14Z)/18:1(9Z)); PG(16:0/16:0); PGP(20:4(5Z,8Z,11Z,14Z)/18:1(9Z)); Phosphate; Pyrophosphate; Water

## References
PMID 16678169, PMID 21173190, PMID 22409430, PMID 18238778, PMID 16460752, PMID 24549054, PMID 7772607, PMID 14702039, PMID 17974005